AGORA2 Klebsiella pneumoniae UHKPC01: Glyoxylate and dicarboxylate metabolism
Organism: Klebsiella pneumoniae UHKPC01
19 reactions and 48 genes.
Reactions are grouped by the subsystem they have in other AGORA2 strains.

reaction | equation | compartment | EC | gene rule | PMID
2H3OGL: 2-Hydroxy-3-oxoadipate glyoxylate-lyase (carboxylating) | 2-Hydroxy-3-oxoadipate + CO2 ⇌ 2-Oxoglutarate + glyoxylate + H+ | cytoplasm | - | HK56_RS19370 | -
GLXO1: Glyoxylate Oxidase | glyoxylate + H2O + NAD+ → 2 H+ + NADH + oxalate(2-) | cytoplasm | - | WP_004151035.1 or WP_004151810.1 or WP_004151779.1 or WP_004152003.1 or WP_004150814.1 or HK56_RS26450 or WP_004151568.1 or HK56_RS04525 or WP_002901243.1 or WP_002915818.1 or HK56_RS12640 | -
GLXS: Glyoxylate synthase, reversible | CoA + H+ + L-malate ⇌ Acetyl-CoA + glyoxylate + H2O | cytoplasm | 2.3.3.9 | 1284811.3.3559_44.peg | -
GLYCLTDx: Glycolate dehydrogenase (NAD) | glyoxylate + H+ + NADH → glycolate + NAD+ | cytoplasm | 1.1.1.26 | WP_002901726.1 and unknown gene | -
GLYCLTDy: Glycolate Dehydrogenase (NADP) | glyoxylate + H+ + NADPH → glycolate + NADP+ | cytoplasm | 1.1.1.79 | WP_002901726.1 and unknown gene | -
DMFAH: N,N-Dimethylformamide amidohydrolase | DMF|N,N-Dimethylmethanamide|N,N-Dimethylformamide + H2O ⇌ Dimethylamine + Formate | cytoplasm | - | HK56_RS05965 | -
FDH: Formate Dehydrogenase | Formate + NAD+ → CO2 + NADH | cytoplasm | 1.2.1.2 | HK56_RS05245 or HK56_RS05260 or HK56_RS05255 or HK56_RS05250 or HK56_RS04805 or HK56_RS21800 or HK56_RS21795 or HK56_RS21785 or HK56_RS21790 or HK56_RS21805 | -
FORAMD: formamidase | Formamide + H2O → Formate + Ammonium | cytoplasm | 3.5.1.49 | - | -
GCALDD: Glycolaldehyde Dehydrogenase | glycolaldehyde + H2O + NAD+ → glycolate + 2 H+ + NADH | cytoplasm | 1.2.1.21 | HK56_RS15530 | -
GCALDL: Glycoaldehyde:CO2 ligase | CO2 + glycolaldehyde → H+ + 3-hydroxypyruvate | cytoplasm | 4.1.1.40 | WP_002882947.1 or HK56_RS00840 or HK56_RS22035 or HK56_RS23670 or HK56_RS26695 or WP_002916291.1 or WP_004143067.1 | -
HPYRI: hydroxypyruvate isomerase | 3-hydroxypyruvate ⇌ 2-Hydroxy-3-oxopropanoate | cytoplasm | 5.3.1.22 | HK56_RS18825 | -
TRSAR: tartronate semialdehyde reductase irreversible | 2-Hydroxy-3-oxopropanoate + H+ + NADH → D-glycerate + NAD+ | cytoplasm | - | HK56_RS03415 or WP_002917952.1 or WP_002917952.1 or HK56_RS03415 | -
GLYCK2: Glycerate Kinase | ATP + D-glycerate → D-Glycerate 2-phosphate + ADP + H+ | cytoplasm | 2.7.1.165, 2.7.1.31 | HK56_RS10370 or WP_002907739.1 or HK56_RS07110 | -
TARCGLYL: (R,R)-tartrate carboxy-lyase (D-glycerate-forming) | H+ + L-tartrate ⇌ CO2 + D-glycerate | cytoplasm | 4.1.1.73 | (HK56_RS06870 or HK56_RS10860) and (HK56_RS10860 or HK56_RS06870) | -
TRSARry: tartronate semialdehyde reductase, NADP | 2-Hydroxy-3-oxopropanoate + H+ + NADPH ⇌ D-glycerate + NADP+ | cytoplasm | 1.1.1.60 | HK56_RS03415 or WP_002917952.1 or WP_002917952.1 or HK56_RS03415 | -
LCARS: lacaldehyde reductase (S-propane-1,2-diol forming) | H+ + (S)-lactaldehyde + NADH ⇌ (S)-propane-1,2-diol + NAD+ | cytoplasm | 1.1.1.77 | WP_004151075.1 or HK56_RS12100 or WP_002882871.1 or WP_004151075.1 or HK56_RS12100 or WP_002882871.1 | -
PGLYCP: Phosphoglycolate Phosphatase | 2-phosphonatoglycolate(3-) + H2O → glycolate + phosphate | cytoplasm | 3.1.3.18 | WP_002920257.1 or HK56_RS16455 | -
TARTRDH: tartrate dehydrogenase | NAD+ + L-tartrate ⇌ H+ + NADH + Oxaloglycolate | cytoplasm | 1.1.1.93 | ((HK56_RS06870 or HK56_RS10860) and (HK56_RS10860 or HK56_RS06870)) or HK56_RS06870 or WP_002898577.1 or WP_002901724.1 or HK56_RS10860 | -
TARTRDH2: meso-Tartaric acid:NAD+ oxidoreductase | NAD+ + meso-Tartrate ⇌ H+ + NADH + Oxaloglycolate | cytoplasm | 1.1.1.93 | ((HK56_RS10860 or HK56_RS06870) and (HK56_RS10860 or HK56_RS06870)) or HK56_RS10860 or WP_002898577.1 or HK56_RS06870 or WP_002901724.1 | -

Genes: HK56_RS19370, HK56_RS05965, HK56_RS05245, HK56_RS05260, HK56_RS05255, HK56_RS05250, HK56_RS04805, HK56_RS21800, HK56_RS21795, HK56_RS21785, HK56_RS21790, HK56_RS21805, HK56_RS15530, WP_002882947.1, HK56_RS00840, HK56_RS22035, HK56_RS23670, HK56_RS26695, WP_002916291.1, WP_004143067.1, WP_004151035.1, WP_004151810.1, WP_004151779.1, WP_004152003.1, WP_004150814.1, HK56_RS26450, WP_004151568.1, HK56_RS04525, WP_002901243.1, WP_002915818.1, HK56_RS12640, 1284811.3.3559_44.peg, HK56_RS10370, WP_002907739.1, HK56_RS07110, WP_002901726.1, HK56_RS18825, WP_004151075.1, HK56_RS12100, WP_002882871.1, WP_002920257.1, HK56_RS16455, HK56_RS06870, HK56_RS10860, WP_002898577.1, WP_002901724.1, HK56_RS03415, WP_002917952.1